Biosynthesis of secondary metabolites in an organism or community that the file does not name (part 2 of 13)
Subsystem of kegg_model (ArnaudBelcour/kegg2bipartitegraph), a genome-scale metabolic model of an organism or community that the file does not name. It holds 2751 reactions and 2385 genes.

205. (S)-tetrahydroberberine:oxigen oxidoreductase
   (S)-Canadine + 2 Oxygen + H+ => Berberine + 2 Hydrogen peroxide  (cytosol)
   Genes: K22089

206. S-adenosyl-L-methionine:(S)-canadine N-methyltransferase
   S-Adenosyl-L-methionine + (S)-Canadine => S-Adenosyl-L-homocysteine + (S)-cis-N-Methylcanadine  (cytosol)
   Genes: K13396

207. (S)-N-methylcanadine,[reduced NADPH---hemoprotein reductase]:oxygen oxidoreductase (1-hydroxylating)
   (S)-cis-N-Methylcanadine + [Reduced NADPH---hemoprotein reductase] + Oxygen => (S)-1-Hydroxy-cis-N-methylcanadine + [Oxidized NADPH---hemoprotein reductase] + H2O  (cytosol)
   Genes: K20621

208. (S)-1-hydroxy-N-methylcanadine,[reduced NADPH---hemoprotein reductase]:oxygen oxidoreductase (13-hydroxylating)
   (S)-1-Hydroxy-cis-N-methylcanadine + [Reduced NADPH---hemoprotein reductase] + Oxygen => (13S,14R)-1,13-Dihydroxy-cis-N-methylcanadine + [Oxidized NADPH---hemoprotein reductase] + H2O  (cytosol)
   Genes: K22094

209. acetyl-CoA:(13S,14R)-1,13-dihydroxy-N-methylcanadine O-acetyltransferase
   (13S,14R)-1,13-Dihydroxy-cis-N-methylcanadine + Acetyl-CoA => (13S,14R)-13-O-Acetyl-1-hydroxy-cis-N-methylcanadine + CoA  (cytosol)
   Genes: K22095

210. (13S,14R)-13-O-acetyl-1-hydroxy-N-methylcanadine 8-hydroxylase,[reduced NADPH---hemoprotein reductase]:oxygen oxidoreductase (8-hydroxylating)
   (13S,14R)-13-O-Acetyl-1-hydroxy-cis-N-methylcanadine + [Reduced NADPH---hemoprotein reductase] + Oxygen => (13S,14R)-13-O-Acetyl-1,8-dihydroxy-cis-N-methylcanadine + [Oxidized NADPH---hemoprotein reductase] + H2O  (cytosol)
   Genes: K22096

211. R11691
   (13S,14R)-13-O-Acetyl-1,8-dihydroxy-cis-N-methylcanadine => 4'-O-Desmethyl-3-O-acetylpapaveroxine + H+  (cytosol)

212. 4'-O-desmethyl-3-O-acetylpapaveroxine acetatehydrolase
   4'-O-Desmethyl-3-O-acetylpapaveroxine + H2O => 4'-O-Desmethylpapaveroxine + Acetate  (cytosol)
   Genes: K22097

213. acetate:CoA ligase (AMP-forming)
   ATP + Acetate + CoA => AMP + Diphosphate + Acetyl-CoA  (cytosol)
   Genes: K01895 or K01913

214. R11671
   Malonyl-CoA + Acetyl-CoA => Dodecanoyl-[acyl-carrier protein]  (cytosol)
   Genes: K00059 or K00208 or K00645 or K21788 or K21789 or K21790

215. dodecanoyl-[acyl-carrier-protein] hydrolase
   Dodecanoyl-[acyl-carrier protein] + H2O => Acyl-carrier protein + Dodecanoic acid  (cytosol)
   Genes: K01071 or K10781 or K21791

216. R11435
   8 Malonyl-CoA + 7 NADPH + 7 H+ + Acyl-carrier protein => 3-Hydroxyhexadeca-4,6,8,10,12,14-hexaenoyl-[acp] + 8 CoA + 8 CO2 + 6 H2O + 7 NADP+  (cytosol)
   Genes: K15314

217. R11436
   3-Hydroxyhexadeca-4,6,8,10,12,14-hexaenoyl-[acp] => 1,3,5,7,9,11,13-Pentadecaheptaene + CO2 + Acyl-carrier protein  (cytosol)
   Genes: K15315

218. R11412
   Acetyl-CoA + 3 Malonyl-CoA + Acyl-carrier protein => Orsellinate-[acp] + 4 CoA + 3 CO2 + H2O  (cytosol)
   Genes: K21254

219. S-adenosyl-L-methionine:orsellinate-[acp] O-methyltransferase
   S-Adenosyl-L-methionine + Orsellinate-[acp] => S-Adenosyl-L-homocysteine + 2-Methoxyorsellinate-[acp]  (cytosol)
   Genes: K21255

220. R11414
   2-Methoxyorsellinate-[acp] + Iodide => 5-Iodo-2-methoxyorsellinate-[acp]  (cytosol)
   Genes: K21256

221. R11415
   5-Iodo-2-methoxyorsellinate-[acp] => 3-Hydroxy-5-iodo-2-methoxyorsellinate-[acp]  (cytosol)
   Genes: K21257

222. S-adenosyl-L-methionine:3-hydroxy-5-iodo-2-methoxyorsellinate-[acp] O-methyltransferase
   S-Adenosyl-L-methionine + 3-Hydroxy-5-iodo-2-methoxyorsellinate-[acp] => S-Adenosyl-L-homocysteine + 5-Iodo-2,3-dimethoxyorsellinate-[acp]  (cytosol)
   Genes: K21258

223. R11419
   4-Deoxy-4-thio-alpha-D-digitoxosyl-calicheamicin T0 + 5-Iodo-2,3-dimethoxyorsellinate-[acp] => Calicheamicin PsAg + Acyl-carrier protein  (cytosol)
   Genes: K21261

224. acyl-CoA:malonyl-CoA C-acyltransferase (dihydromonacolin L-[acp]-forming)
   9 Malonyl-CoA + NADPH + S-Adenosyl-L-methionine + Acyl-carrier protein => Dihydromonacolin L-[acyl-carrier protein] + 9 CoA + 9 CO2 + NADP+ + S-Adenosyl-L-homocysteine + 6 H2O  (cytosol)
   Genes: K20981 or K20982

225. dihydromonacolin L-[acyl-carrier protein] hydrolase
   Dihydromonacolin L-[acyl-carrier protein] + H2O => Acyl-carrier protein + Dihydromonacolin L acid  (cytosol)
   Genes: K20985

226. R13145
   Acetyl-CoA + 5 Malonyl-CoA + Acyl-carrier protein => Dodecapentaenoyl-[acyl-carrier protein]  (cytosol)
   Genes: K22573

227. R13146
   Fumagillol + Dodecapentaenoyl-[acyl-carrier protein] => Prefumagillin + Acyl-carrier protein  (cytosol)
   Genes: K22574

228. malonyl-CoA:[acyl-carrier-protein] S-malonyltransferase
   Malonyl-CoA + Acyl-carrier protein => CoA + Malonyl-[acyl-carrier protein]  (cytosol)
   Genes: K00645 or K00665 or K00668 or K11533 or K13935

229. ultra-long-chain-di-unsaturated-acyl-[acyl-carrier protein]:malonyl-[acyl-carrier protein] C-acyltransferase (decarboxylating)
   Ultra-long-chain di-unsaturated acyl-[acyl-carrier protein] + Malonyl-[acyl-carrier protein] => Ultra-long-chain di-unsaturated 3-oxo-fatty acyl-[acyl-carrier protein] + CO2 + Acyl-carrier protein  (cytosol)
   Genes: K27070

230. meromycolic-acid:holo-[acp Pks13] ligase
   ATP + Meromycolic acid + Acyl-carrier protein => AMP + Diphosphate + Meromycoloyl-[acp Pks13]  (cytosol)
   Genes: K12428

231. R13275
   Meromycoloyl-[acp Pks13] + Very-long-chain alpha-carboxyacyl-CoA + alpha,alpha-Trehalose => Trehalose mycolic-beta-ketoester + CoA + CO2 + Acyl-carrier protein  (cytosol)
   Genes: K12437

232. rxn07133
   Acyl-carrier protein => 3,5,7,9,11,13,15,17,19-Nonaoxo-eicosanoyl-[acp]  (cytosol)
   Genes: K05551 or K05552 or K05553

233. R09260
   3,5,7,9,11,13,15,17,19-Nonaoxo-eicosanoyl-[acp] => 7,9,12-Decaketide intermediate 1  (cytosol)

234. R09263
   7,9,12-Decaketide intermediate 1 + NADPH + H+ => 7,9,12-Decaketide intermediate 2 + NADP+  (cytosol)
   Genes: K12420

235. R09266
   7,9,12-Decaketide intermediate 2 => 7,9,12-Decaketide intermediate 3 + 2 H2O  (cytosol)
   Genes: K15884

236. R09340
   7,9,12-Decaketide intermediate 3 => UWM6  (cytosol)
   Genes: K15926

237. R09342
   UWM6 => 2,3-Dehydro-UWM6 + H2O  (cytosol)
   Genes: K15927

238. R09344
   2,3-Dehydro-UWM6 + L-Isoleucine => Jadomycin A + CO2 + H2O  (cytosol)

239. alpha-L-digitoxosyltransferase
   Jadomycin A => Jadomycin B  (cytosol)
   Genes: K15929

240. dTDP-D-olivose:UWM6 9-C-beta-D-olivosyltransferase
   UWM6 + dTDP-D-olivose => C1'-C9-Glycosylated UWM6 + dTDP  (cytosol)
   Genes: K15936

241. R09341
   UWM6 => Rabelomycin  (cytosol)
   Genes: K15928

242. R09346
   Rabelomycin => 11-Deoxylandomycinone  (cytosol)
   Genes: K15930

243. R09347
   11-Deoxylandomycinone => Landomycin H  (cytosol)
   Genes: K15931

244. R09357
   Landomycin H => 8-D-Olivosyl-landomycin  (cytosol)
   Genes: K15932 or K15933

245. R09348
   8-D-Olivosyl-landomycin => Landomycin D  (cytosol)
   Genes: K15934

246. R09349
   Landomycin D => Landomycin E  (cytosol)
   Genes: K15935

247. R09325
   7,9,12-Decaketide intermediate 3 => Deoxynogalonate  (cytosol)
   Genes: K14250

248. deoxynogalonate:oxygen oxidoreductase
   Deoxynogalonate + Oxygen => Nogalonate + H2O  (cytosol)
   Genes: K15941

249. S-adenosyl-L-methionine:nogalonic-acid O-methyltransferase
   Nogalonate + S-Adenosyl-L-methionine => Methyl nogalonate + S-Adenosyl-L-homocysteine  (cytosol)
   Genes: K15942

250. auraviketone lyase (decyclizing)
   Methyl nogalonate => Auraviketone  (cytosol)
   Genes: K15943

251. auramycinone:NADP+ 7-oxidoreductase
   Auraviketone + NADPH + H+ => Auramycinone + NADP+  (cytosol)
   Genes: K15944

252. nogalaviketone lyase (ring-opening);
   Methyl nogalonate => Nogalaviketone  (cytosol)
   Genes: K15943

253. nogalavinone:NADP+ 7-oxidoreductase
   Nogalaviketone + NADPH + H+ => Nogalavinone + NADP+  (cytosol)
   Genes: K15944

254. R09330
   Nogalavinone => 1-OH-Nogalamycinone  (cytosol)
   Genes: K15945

255. R09269
   3,5,7,9,11,13,15,17,19-Nonaoxo-eicosanoyl-[acp] => 9,14-Decaketide intermediate 1 + 2 H2O  (cytosol)
   Genes: K15886

256. R09355
   9,14-Decaketide intermediate 1 => Tetracenomycin F2 + Acyl-carrier protein  (cytosol)

257. rxn07134
   Propanoyl-CoA + 9 Malonyl-CoA + Acyl-carrier protein => 3,5,7,9,11,13,15,17,19-Nonaoxo-henicosanoyl-[acp] + 9 CO2 + 9 CoA  (cytosol)
   Genes: K05551 or K05552 or K05553

258. R09261
   3,5,7,9,11,13,15,17,19-Nonaoxo-henicosanoyl-[acp] => 7,9,12-Decaketide intermediate 4  (cytosol)

259. R09264
   7,9,12-Decaketide intermediate 4 + NADPH + H+ => 7,9,12-Decaketide intermediate 5 + NADP+  (cytosol)
   Genes: K12420

260. R09267
   7,9,12-Decaketide intermediate 5 => 7,9,12-Decaketide intermediate 6 + 2 H2O  (cytosol)
   Genes: K15884

261. R09326
   7,9,12-Decaketide intermediate 6 => 12-Deoxyaklanonic acid  (cytosol)
   Genes: K14250

262. 12-deoxyaklanonic-acid:oxygen oxidoreductase
   12-Deoxyaklanonic acid + Oxygen => Aklanonate + H2O  (cytosol)
   Genes: K15941

263. S-adenosyl-L-methionine:aklanonate O-methyltransferase
   Aklanonate + S-Adenosyl-L-methionine => Methyl aklanonate + S-Adenosyl-L-homocysteine  (cytosol)
   Genes: K15942

264. aklaviketone lyase (ring-opening);
   Methyl aklanonate => Aklaviketone  (cytosol)
   Genes: K15943

265. aklavinone:NADP+ 7-oxidoreductase
   Aklaviketone + NADPH + H+ => Aklavinone + NADP+  (cytosol)
   Genes: K15944

266. aklavinone,NADPH:oxygen oxidoreductase (12-hydroxylating)
   Aklavinone + NADPH + H+ + Oxygen => epsilon-Rhodomycinone + NADP+ + H2O  (cytosol)
   Genes: K15950

267. R09336
   epsilon-Rhodomycinone => epsilon-Rhodomycin T  (cytosol)

268. epsilon-rhodomycin-T acylhydrolase
   epsilon-Rhodomycin T + H2O => 15-Demethoxy-epsilon-rhodomycin + Methanol  (cytosol)
   Genes: K15957

269. prenylcycteine methylesterase
   Protein C-terminal S-farnesyl-L-cysteine + Methanol => Protein C-terminal S-farnesyl-L-cysteine methyl ester + H2O  (cytosol)
   Genes: K15889

270. R09847
   Protein C-terminal S-farnesyl-L-cysteine methyl ester => Farnesylcysteine  (cytosol)

271. S-(2E,6E)-farnesyl-L-cysteine oxidase
   Farnesylcysteine + Oxygen + H2O => 2-trans,6-trans-Farnesal + L-Cysteine + Hydrogen peroxide  (cytosol)
   Genes: K05906

272. O-phospho-L-homoserine:L-cysteine S-(3-amino-3-carboxypropyl)transferase
   O-Phospho-L-homoserine + L-Cysteine => L-Cystathionine + Orthophosphate  (cytosol)
   Genes: K27857

273. L-cystathionine L-homocysteine-lyase (deaminating; pyruvate-forming)
   L-Cystathionine + H2O => L-Homocysteine + Ammonia + Pyruvate  (cytosol)
   Genes: K00816 or K01760 or K14155

274. pyruvate:(E)-oct-2-enal acetaldehydetransferase (decarboxylating)
   Pyruvate + trans-2-Octenal => (S)-3-Acetyloctanal + CO2  (cytosol)
   Genes: K21428

275. R11672
   (S)-3-Acetyloctanal + Amino acid => 2-Methyl-3-n-amyl-dihydropyrrole + 2-Oxo acid  (cytosol)
   Genes: K21778

276. L-methionine:2-oxo-acid aminotransferase
   L-Methionine + 2-Oxo acid => 4-Methylthio-2-oxobutanoic acid + L-Amino acid  (cytosol)
   Genes: K14287 or K21346

277. homomethionine:2-oxo-acid aminotransferase
   2-Oxo-5-methylthiopentanoic acid + L-Amino acid => Homomethionine + 2-Oxo acid  (cytosol)
   Genes: K00826

278. homomethionine,[NADPH---hemoprotein reductase]:oxygen oxidoreductase
   Homomethionine + 2 [Reduced NADPH---hemoprotein reductase] + 2 Oxygen => 4-Methylthiobutanaldoxime + 2 [Oxidized NADPH---hemoprotein reductase] + CO2 + 3 H2O  (cytosol)
   Genes: K12154

279. 4-methylthiobutanaldoxime,[reduced NADPH---hemoprotein reductase]:oxygen oxidoreductase (adding cysteine)
   4-Methylthiobutanaldoxime + L-Cysteine + [Reduced NADPH---hemoprotein reductase] + Oxygen => S-(4-Methylthiobutylthiohydroximoyl)-L-cysteine + [Oxidized NADPH---hemoprotein reductase] + 2 H2O  (cytosol)
   Genes: K12156

280. S-(4-methylthiobutylthiohydroximoyl)-L-cysteine 4-methylthiobutylthiohydroximate-lyase (deaminating; pyruvate-forming)
   S-(4-Methylthiobutylthiohydroximoyl)-L-cysteine + H2O => 4-Methylthiobutylthiohydroximate + Pyruvate + Ammonia  (cytosol)
   Genes: K11819

281. 1-deoxy-D-xylulose-5-phosphate pyruvate-lyase (carboxylating)
   Pyruvate + D-Glyceraldehyde 3-phosphate => 1-Deoxy-D-xylulose 5-phosphate + CO2  (cytosol)
   Genes: K01662

282. pyruvate:2-oxobutanoate acetaldehydetransferase (decarboxylating)
   Pyruvate + 2-Oxobutanoate => (S)-2-Aceto-2-hydroxybutanoate + CO2  (cytosol)
   Genes: K01652 or K01653 or K11258

283. (S)-2-aceto-2-hydroxybutanoate:NADP+ oxidoreductase (isomerizing)
   (S)-2-Aceto-2-hydroxybutanoate => (R)-3-Hydroxy-3-methyl-2-oxopentanoate  (cytosol)
   Genes: K00053

284. L-phenylalanine:pyruvate aminotransferase
   L-Phenylalanine + Pyruvate => Phenylpyruvate + L-Alanine  (cytosol)
   Genes: K05821

285. chorismate pyruvate-lyase (4-hydroxybenzoate-forming)
   4-Hydroxybenzoate + Pyruvate => Chorismate  (cytosol)
   Genes: K03181 or K18240

286. chorismate pyruvate-lyase (amino-accepting)
   Chorismate + L-Glutamine => Anthranilate + Pyruvate + L-Glutamate  (cytosol)
   Genes: K01656 or K01657 or K01658 or K13497 or K13501 or K13503

287. L-valine:pyruvate aminotransferase
   L-Valine + Pyruvate => 3-Methyl-2-oxobutanoic acid + L-Alanine  (cytosol)
   Genes: K00835 or K14260

288. 5,10-methylenetetrahydrofolate:3-methyl-2-oxobutanoate hydroxymethyltransferase
   5,10-Methylenetetrahydrofolate + 3-Methyl-2-oxobutanoic acid + H2O => Tetrahydrofolate + 2-Dehydropantoate  (cytosol)
   Genes: K00606

289. glycine:NAD+ 2-oxidoreductase (tetrahydrofolate-methylene-adding);
   Glycine + Tetrahydrofolate + NAD+ => 5,10-Methylenetetrahydrofolate + Ammonia + CO2 + NADH + H+  (cytosol)
   Genes: K00281 or K00282 or K00283 or K00382 or K00605 or K02437

290. 5,10-methylenetetrahydrofolate:glycine hydroxymethyltransferase
   5,10-Methylenetetrahydrofolate + Glycine + H2O => Tetrahydrofolate + L-Serine  (cytosol)
   Genes: K00600

291. CDP-diacylglycerol:L-serine 3-phosphatidyltransferase
   CDP-diacylglycerol + L-Serine => CMP + Phosphatidylserine  (cytosol)
   Genes: K00998 or K17103

292. phsophatidyl-L-serine carboxy-lyase
   Phosphatidylserine => Phosphatidylethanolamine + CO2  (cytosol)
   Genes: K01613

293. S-adenosyl-L-methionine:phosphatidylethanolamine N-methyltransferase
   S-Adenosyl-L-methionine + Phosphatidylethanolamine => S-Adenosyl-L-homocysteine + Phosphatidyl-N-methylethanolamine  (cytosol)
   Genes: K00551 or K00570 or K16369

294. S-adenosyl-L-methionine:phosphatidyl-N-methylethanolamine N-methyltransferase
   S-Adenosyl-L-methionine + Phosphatidyl-N-methylethanolamine => S-Adenosyl-L-homocysteine + Phosphatidyl-N-dimethylethanolamine  (cytosol)
   Genes: K00550 or K00551 or K00570

295. S-adenosyl-L-methionine:phosphatidyl-N-dimethylethanolamine N-methyltransferase
   S-Adenosyl-L-methionine + Phosphatidyl-N-dimethylethanolamine => S-Adenosyl-L-homocysteine + Phosphatidylcholine  (cytosol)
   Genes: K00550 or K00551 or K00570

296. phosphatidylcholine cholinephosphohydrolase
   Phosphatidylcholine + H2O => 1,2-Diacyl-sn-glycerol + Choline phosphate  (cytosol)
   Genes: K01114 or K16619

297. ATP:1,2-diacylglycerol 3-phosphotransferase
   ATP + 1,2-Diacyl-sn-glycerol => ADP + Phosphatidate  (cytosol)
   Genes: K00901 or K07029

298. 1,2-diacyl-sn-glycerol 3-phosphate phosphohydrolase
   Phosphatidate + H2O => 1,2-Diacyl-sn-glycerol + Orthophosphate  (cytosol)
   Genes: K01080 or K15728 or K18693

299. CTP:1,2-diacyl-sn-glycerol 3-phosphotransferase
   CTP + 1,2-Diacyl-sn-glycerol => CDP + Phosphatidate  (cytosol)
   Genes: K16368

300. acyl-CoA:1-acyl-sn-glycerol-3-phosphate 2-O-acyltransferase
   Phosphatidate + CoA => 1-Acyl-sn-glycerol 3-phosphate + Acyl-CoA  (cytosol)
   Genes: K00655 or K13509 or K13513 or K13517 or K13519 or K13523 or K14674 or K19007 or K22831

301. acyl-CoA:2-acyl-sn-glycerol-3-phosphate O-acyltransferase
   Acyl-CoA + 2-Acyl-sn-glycerol 3-phosphate => CoA + Phosphatidate  (cytosol)

302. CTP:phosphatidate cytidyltransferase
   CTP + Phosphatidate => Diphosphate + CDP-diacylglycerol  (cytosol)
   Genes: K00981

303. CDP-diacylglycerol phosphatidylhydrolase
   CDP-diacylglycerol + H2O => CMP + Phosphatidate  (cytosol)
   Genes: K01521

304. CDP-diacylglycerol:choline O-phosphatidyltransferase
   CDP-diacylglycerol + Choline => CMP + Phosphatidylcholine  (cytosol)
   Genes: K01004

305. rxn07649
   Phosphatidylcholine + H2O => 1-Acyl-sn-glycero-3-phosphocholine + (9Z,12Z,15Z)-Octadecatrienoic acid  (cytosol)
   Genes: K01047 or K01058 or K14621 or K14674 or K16342 or K16343 or K16817

306. R12775
   (9Z,12Z,15Z)-Octadecatrienoic acid + Oxygen => 2(R)-HPOT  (cytosol)
   Genes: K10529

307. rxn07651
   (9Z,12Z,15Z)-Octadecatrienoic acid + Reduced acceptor + Oxygen => Stearidonic acid + Acceptor + 2 H2O  (cytosol)
   Genes: K10226

308. ferroheme o:acceptor C-81-oxidoreductase (heme a-forming)
   Heme O + H2O + 2 Acceptor => Heme A + 2 Reduced acceptor  (cytosol)
   Genes: K02259

309. 3-hydroxyechinenone,donor:oxygen oxidoreductase (phoenicoxanthin-forming)
   3-Hydroxyechinenone + 2 Reduced acceptor + 2 Oxygen => Phoenicoxanthin + 2 Acceptor + 3 H2O  (cytosol)
   Genes: K09836 or K23037

310. 15-cis-phytoene:acceptor oxidoreductase
   15-cis-Phytoene + Acceptor => all-trans-Phytofluene + Reduced acceptor  (cytosol)
   Genes: K10027 or K15745

311. rxn06826
   Uroporphyrinogen I + Reduced acceptor => Uroporphyrin I + Acceptor + 6 H+  (cytosol)

312. R10506
   (S)-2-Acetolactate + Acceptor => Diacetyl + CO2 + Reduced acceptor  (cytosol)

313. cyclooctat-9-en-7-ol,hydrogen-donor:oxygen oxidoreductase (5-hydroxylating)
   Cyclooctat-9-en-7-ol + Reduced acceptor + Oxygen => Cyclooctat-9-ene-5,7-diol + Acceptor + H2O  (cytosol)
   Genes: K22997

314. thiothece-474:acceptor oxidoreductase/methyltranferase (chi-ring forming)
   Thiothece-474 + 2 Acceptor => Okenone + 2 Reduced acceptor  (cytosol)
   Genes: K25074

315. neurosporene,hydrogen-donor:oxygen oxidoreductase
   all-trans-Neurosporene + Reduced acceptor + Oxygen => Lycopene + Acceptor + 2 H2O  (cytosol)
   Genes: K00514 or K10027 or K15745

316. prephenate,acceptor:2-(all-trans-polyprenyl)phenol oxidoreductase (6-hydroxylating)
   2-Polyprenylphenol + Prephenate + Acceptor => 2-Polyprenyl-6-hydroxyphenol + Phenylpyruvate + CO2 + Reduced acceptor  (cytosol)
   Genes: K24844 or K24845

317. 4,4'-diaponeurosporen-4-al,AH2:oxygen 4-oxidoreductase
   4,4'-Diaponeurosporen-4-al + Reduced acceptor + Oxygen => 4,4'-Diaponeurosporenic acid + Acceptor + H2O  (cytosol)
   Genes: K25072

318. gamma-carotene:acceptor oxidoreductase/methyltranferase (phi-ring forming)
   gamma-Carotene + 2 Acceptor => Chlorobactene + 2 Reduced acceptor  (cytosol)
   Genes: K09879

319. S-(hercyn-2-yl)-L-cysteine-S-oxide ergothioneine-lyase (deaminating; pyruvate-forming)
   S-(Hercyn-2-yl)-L-cysteine S-oxide + Reduced acceptor => Ergothioneine + Pyruvate + Ammonia + Acceptor  (cytosol)
   Genes: K18913 or K20247

320. ATP:pyruvate 2-O-phosphotransferase
   ATP + Pyruvate => ADP + Phosphoenolpyruvate  (cytosol)
   Genes: K00873 or K12406

321. phosphoenolpyruvate:glycerone phosphotransferase
   Phosphoenolpyruvate + Glycerone => Pyruvate + Glycerone phosphate  (cytosol)
   Genes: K05878 or K05879 or K05881

322. ATP:pyruvate,water phosphotransferase
   ATP + Pyruvate + H2O => AMP + Phosphoenolpyruvate + Orthophosphate  (cytosol)
   Genes: K01007

323. phosphoenolpyruvate:imino-D-erythrose-4-phosphate C-(1-carboxyvinyl)transferase (phosphate hydrolysing, 2-carboxy-2-oxoethyl-forming)
   Iminoerythrose 4-phosphate + Phosphoenolpyruvate + H2O => AminoDAHP + Orthophosphate  (cytosol)
   Genes: K16019

324. rxn04445
   AminoDAHP => AminoDHQ + Orthophosphate  (cytosol)
   Genes: K16020

325. rxn04446
   AminoDHQ => 5-Amino-5-deoxy-3-dehydroshikimate + H2O  (cytosol)
   Genes: K16021

326. 5-amino-5-deoxy-3-dehydroshikimate hydro-lyase (3-amino-5-hydroxybenzoate-forming)
   5-Amino-5-deoxy-3-dehydroshikimate => 3-Amino-5-hydroxybenzoate + H2O  (cytosol)
   Genes: K16016

327. phosphoenolpyruvate:D-erythrose-4-phosphate C-(1-carboxyvinyl)transferase (phosphate hydrolysing, 2-carboxy-2-oxoethyl-forming)
   Phosphoenolpyruvate + D-Erythrose 4-phosphate + H2O => 2-Dehydro-3-deoxy-D-arabino-heptonate 7-phosphate + Orthophosphate  (cytosol)
   Genes: K01626 or K03856 or K13853

328. 2-dehydro-3-deoxy-D-arabino-heptonate 7-phosphate phosphate-lyase (cyclyzing)
   2-Dehydro-3-deoxy-D-arabino-heptonate 7-phosphate => 3-Dehydroquinate + Orthophosphate  (cytosol)
   Genes: K01735 or K13829 or K13830

329. 3-dehydroquinate hydro-lyase
   3-Dehydroquinate => 3-Dehydroshikimate + H2O  (cytosol)
   Genes: K03785 or K03786 or K13830 or K13832

330. 3-dehydroshikimate hydro-lyase
   3-Dehydroshikimate => 3,4-Dihydroxybenzoate + H2O  (cytosol)
   Genes: K09483 or K15652 or K26400

331. R12576
   ATP + 3,4-Dihydroxybenzoate => Diphosphate + (3,4-Dihydroxybenzoyl)adenylate  (cytosol)
   Genes: K24110

332. R12577
   (3,4-Dihydroxybenzoyl)adenylate + Aryl-carrier protein => AMP + 3,4-Dihydroxybenzoyl-[aryl-carrier protein]  (cytosol)
   Genes: K24110

333. R12601
   N1-(3,4-Dihydroxybenzoyl)-N8,N'8-citryl-bis(spermidine) + 3,4-Dihydroxybenzoyl-[aryl-carrier protein] => Petrobactin + Aryl-carrier protein  (cytosol)
   Genes: K24112

334. R12600
   N8,N'8-Citryl-bis(spermidine) + 3,4-Dihydroxybenzoyl-[aryl-carrier protein] => N1-(3,4-Dihydroxybenzoyl)-N8,N'8-citryl-bis(spermidine) + Aryl-carrier protein  (cytosol)
   Genes: K24112

335. R12597
   N-Citryl-spermidine + 3,4-Dihydroxybenzoyl-[aryl-carrier protein] => N1-(3,4-Dihydroxybenzoyl)-N8-citryl spermidine + Aryl-carrier protein  (cytosol)
   Genes: K24112

336. R12599
   N1-(3,4-Dihydroxybenzoyl)-N8-citryl spermidine + Spermidine + ATP => N1-(3,4-Dihydroxybenzoyl)-N8,N'8-citryl-bis(spermidine) + AMP + Diphosphate  (cytosol)
   Genes: K24109

337. phosphoenolpyruvate:3-phosphoshikimate 5-O-(1-carboxyvinyl)-transferase
   Phosphoenolpyruvate + Shikimate 3-phosphate => Orthophosphate + 5-O-(1-Carboxyvinyl)-3-phosphoshikimate  (cytosol)
   Genes: K00800 or K13830 or K24018

338. 5-O-(1-carboxyvinyl)-3-phosphoshikimate phosphate-lyase (chorismate-forming)
   5-O-(1-Carboxyvinyl)-3-phosphoshikimate => Chorismate + Orthophosphate  (cytosol)
   Genes: K01736

339. chorismate hydro-lyase (3-[(1-carboxyvinyl)oxy]benzoate-forming)
   Chorismate => 3-[(1-Carboxyvinyl)oxy]benzoate + H2O  (cytosol)
   Genes: K11782

340. S-adenosyl-L-methionine:3-[(1-carboxyvinyl)-oxy]benzoate adenosyltransferase (bicarbonate-hydrolysing, 6-amino-6-deoxyfutalosine-forming)
   S-Adenosyl-L-methionine + 3-[(1-Carboxyvinyl)oxy]benzoate + H2O => 6-Amino-6-deoxyfutalosine + L-Methionine + HCO3-  (cytosol)
   Genes: K18285

341. HCO3-:L-glutamine amido-ligase (ADP-forming, carbamate-phosphorylating)
   2 ATP + L-Glutamine + HCO3- + H2O => 2 ADP + Orthophosphate + L-Glutamate + Carbamoyl phosphate  (cytosol)
   Genes: K01954 or K01955 or K01956 or K11540 or K11541

342. R11963
   L-Glutamate + 8-Carboxy-8-demethylriboflavin 5'-phosphate + H2O + 2 Acceptor => 2-Oxoglutarate + 8-Amino-8-demethylriboflavin 5'-phosphate + CO2 + 2 Reduced acceptor  (cytosol)
   Genes: K22598

343. thebaine,2-oxoglutarate:oxygen oxidoreductase (3-O-demethylating)
   Thebaine + 2-Oxoglutarate + Oxygen => Oripavine + Formaldehyde + Succinate + CO2  (cytosol)
   Genes: K14975

344. oripavine,2-oxoglutarate:oxygen oxidoreductase (6-O-demethylating)
   Oripavine + 2-Oxoglutarate + Oxygen => Morphinone + Formaldehyde + Succinate + CO2  (cytosol)
   Genes: K14976

345. glycine:2-oxoglutarate aminotransferase
   Glycine + 2-Oxoglutarate => Glyoxylate + L-Glutamate  (cytosol)
   Genes: K00827 or K00830 or K05825 or K14272 or K28204

346. L-glutamate:L-cysteine gamma-ligase (ADP-forming)
   ATP + L-Glutamate + L-Cysteine => ADP + Orthophosphate + gamma-L-Glutamyl-L-cysteine  (cytosol)
   Genes: K01919 or K06048 or K11204 or K11205 or K28983

347. hercynine,gamma-L-glutamyl-L-cysteine:oxygen oxidoreductase [gamma-L-glutamyl-S-(hercyn-2-yl)-L-cysteine S-oxide-forming]
   Hercynine + gamma-L-Glutamyl-L-cysteine + Oxygen => gamma-L-Glutamyl-S-(hercyn-2-yl)-L-cysteine S-oxide + H2O  (cytosol)
   Genes: K18912

348. S-gamma-glutamyl hercynylcysteine S-oxide amidohydrolase
   gamma-L-Glutamyl-S-(hercyn-2-yl)-L-cysteine S-oxide + H2O => S-(Hercyn-2-yl)-L-cysteine S-oxide + L-Glutamate  (cytosol)
   Genes: K07008

349. antibiotic-JI-20Ba:2-oxoglutarate aminotransferase
   6'-Oxo-G418 + L-Glutamate => Antibiotic JI-20Ba + 2-Oxoglutarate  (cytosol)
   Genes: K20596

350. dihydroclavaminate,2-oxoglutarate:oxygen oxidoreductase (desaturating)
   Dihydroclavaminic acid + Oxygen + 2-Oxoglutarate => Clavaminic acid + Succinate + CO2 + H2O  (cytosol)
   Genes: K12675

351. rxn03767
   Clavaminic acid => Clavulanate-9-aldehyde  (cytosol)

352. clavulanate:NADP+ oxidoreductase
   Clavulanate-9-aldehyde + NADPH + H+ => Clavulanic acid + NADP+  (cytosol)
   Genes: K12677

353. L-aspartate:2-oxoglutarate aminotransferase
   L-Aspartate + 2-Oxoglutarate => Oxaloacetate + L-Glutamate  (cytosol)
   Genes: K00811 or K00812 or K00813 or K11358 or K14454 or K14455

354. 5-phosphoribosylamine:diphosphate phospho-alpha-D-ribosyltransferase (glutamate-amidating)
   5-Phosphoribosylamine + Diphosphate + L-Glutamate => L-Glutamine + 5-Phospho-alpha-D-ribose 1-diphosphate + H2O  (cytosol)
   Genes: K00764

355. L-aspartate:L-glutamine amido-ligase (AMP-forming)
   ATP + L-Aspartate + L-Glutamine + H2O => AMP + Diphosphate + L-Asparagine + L-Glutamate  (cytosol)
   Genes: K01953

356. L-glutamate:ammonia ligase (ADP-forming)
   ATP + L-Glutamate + Ammonia => ADP + Orthophosphate + L-Glutamine  (cytosol)
   Genes: K01915

357. L-glutamine:3-amino-2,3-dideoxy-scyllo-inosose aminotransferase
   3-Amino-2,3-dideoxy-scyllo-inosose + L-Glutamine => 2-Deoxystreptamine + 2-Oxoglutaramate  (cytosol)
   Genes: K13547

358. UDP-N-acetyl-alpha-D-glucosamine:2-deoxystreptamine N-acetyl-D-glucosaminyltransferase
   UDP-N-acetyl-alpha-D-glucosamine + 2-Deoxystreptamine => UDP + 2'-N-Acetylparomamine  (cytosol)
   Genes: K13550

359. 2'-N-acetylparomamine hydrolase (acetate-forming)
   2'-N-Acetylparomamine + H2O => Paromamine + Acetate  (cytosol)
   Genes: K13551 or K17078

360. rxn01039
   Benzoate + Acetate + NADH + H+ => trans-Cinnamate + 2 H2O + NAD+  (cytosol)

361. trans-cinnamate,NADPH:oxygen oxidoreductase (2-hydroxylating)
   trans-Cinnamate + Oxygen + NADPH + H+ => trans-2-Hydroxycinnamate + NADP+ + H2O  (cytosol)

362. UDPglucose:trans-2-hydroxycinnamate O-beta-D-glucosyltransferase
   UDP-glucose + trans-2-Hydroxycinnamate => UDP + trans-beta-D-Glucosyl-2-hydroxycinnamate  (cytosol)

363. rxn03203
   trans-beta-D-Glucosyl-2-hydroxycinnamate => cis-beta-D-Glucosyl-2-hydroxycinnamate  (cytosol)

364. beta-D-glucosyl-2-coumarinate glucohydrolase
   cis-beta-D-Glucosyl-2-hydroxycinnamate + H2O => cis-2-Hydroxycinnamate + D-Glucose  (cytosol)
   Genes: K01188 or K05349 or K05350

365. amygdalin beta-glucosidase
   Prunasin + D-Glucose => Amygdalin + H2O  (cytosol)
   Genes: K01188 or K05349 or K05350 or K13031

366. 1-O-(4-hydroxy-3,5-dimethoxycinnamoyl)-beta-D-glucose:choline 1-O-(4-hydroxy-3,5-dimethoxycinnamoyl)transferase
   D-Glucose + Sinapine => 1-O-Sinapoyl-beta-D-glucose + Choline  (cytosol)
   Genes: K09756

367. 1-O-sinapoyl-beta-D-glucose:delphinidin-3-O-beta-D-glucoside 5-O-beta-D-glucosyltransferase
   Delphinidin 3-O-glucoside + 1-O-Sinapoyl-beta-D-glucose => Delphinidin 3,5-diglucoside + Sinapate  (cytosol)
   Genes: K17194

368. UDPglucose:sinapate D-glucosyltransferase
   UDP-glucose + Sinapate => UDP + 1-O-Sinapoyl-beta-D-glucose  (cytosol)
   Genes: K13068

369. 1-O-sinapoyl-beta-D-glucose:(S)-malate O-sinapoyltransferase
   1-O-Sinapoyl-beta-D-glucose + (S)-Malate => D-Glucose + Sinapoyl malate  (cytosol)
   Genes: K09757

370. D-glucose:quinone 1-oxidoreductase
   D-Glucose + Quinone => D-Glucono-1,5-lactone + Hydroquinone  (cytosol)
   Genes: K00115 or K19813

371. ATP:D-glucose 6-phosphotransferase
   ATP + D-Glucose => ADP + D-Glucose 6-phosphate  (cytosol)
   Genes: K00844 or K00845 or K12407 or K25026

372. D-glucose-6-phosphate phosphate-lyase (2-deoxy-scyllo-inosose-forming)
   D-Glucose 6-phosphate => 2-Deoxy-scyllo-inosose + Orthophosphate  (cytosol)
   Genes: K13546

373. L-glutamine:2-deoxy-scyllo-inosose aminotransferase
   2-Deoxy-scyllo-inosose + L-Glutamine => 2-Deoxy-scyllo-inosamine + 2-Oxoglutaramate  (cytosol)
   Genes: K13547

374. 2-deoxy-scyllo-inosamine:S-adenosyl-L-methionine 1-oxidoreductase
   2-Deoxy-scyllo-inosamine + S-Adenosyl-L-methionine => 3-Amino-2,3-dideoxy-scyllo-inosose + L-Methionine + 5'-Deoxyadenosine  (cytosol)
   Genes: K13549

375. 2-deoxy-scyllo-inosamine:NADP+ 1-oxidoreductase
   2-Deoxy-scyllo-inosamine + NADP+ => 3-Amino-2,3-dideoxy-scyllo-inosose + NADPH + H+  (cytosol)
   Genes: K13548

376. 2-deoxy-scyllo-inosamine:NAD+ oxidoreductase
   2-Deoxy-scyllo-inosamine + NAD+ => 3-Amino-2,3-dideoxy-scyllo-inosose + NADH + H+  (cytosol)
   Genes: K13548

377. D-glucose-6-phosphate phosphohydrolase
   D-Glucose 6-phosphate + H2O => D-Glucose + Orthophosphate  (cytosol)
   Genes: K01084

378. D-glucose:NADP+ 1-oxidoreductase
   D-Glucose + NADP+ => D-Glucono-1,5-lactone + NADPH + H+  (cytosol)
   Genes: K18124 or K18125

379. D-glucose-6-phosphate:NAD+ oxidoreductase
   D-Glucose 6-phosphate + NAD+ => 3-Dehydro-D-glucose 6-phosphate + NADH + H+  (cytosol)
   Genes: K18652

380. D-glucose-6-phosphate aldose-ketose-isomerase
   D-Glucose 6-phosphate => D-Fructose 6-phosphate  (cytosol)
   Genes: K01810 or K06859 or K13810 or K15916

381. ADP:D-fructose-6-phosphate 1-phosphotransferase
   ADP + D-Fructose 6-phosphate => AMP + D-Fructose 1,6-bisphosphate  (cytosol)
   Genes: K00918

382. D-fructose-1,6-bisphosphate 1-phosphohydrolase
   D-Fructose 1,6-bisphosphate + H2O => D-Fructose 6-phosphate + Orthophosphate  (cytosol)
   Genes: K01086 or K01622 or K02446 or K03841 or K04041 or K11532 or K28849

383. UDP-glucose:D-fructose-6-phosphate 2-alpha-D-glucosyltransferase
   UDP-glucose + D-Fructose 6-phosphate => UDP + Sucrose 6'-phosphate  (cytosol)
   Genes: K00696

384. sucrose-6F-phosphate phosphohydrolase
   Sucrose 6'-phosphate + H2O => Sucrose + Orthophosphate  (cytosol)
   Genes: K07024

385. sucrose glucohydrolase
   Sucrose + H2O => D-Fructose + D-Glucose  (cytosol)
   Genes: K01182 or K01187 or K01193 or K01203 or K12047 or K12316 or K12317 or K28898

386. ATP:D-fructose 6-phosphotransferase
   ATP + D-Fructose => ADP + D-Fructose 6-phosphate  (cytosol)
   Genes: K00844 or K00847

387. diphosphate:D-fructose-6-phosphate 1-phosphotransferase
   Diphosphate + D-Fructose 6-phosphate => Orthophosphate + D-Fructose 1,6-bisphosphate  (cytosol)
   Genes: K00895 or K21071

388. 2-oxopropanal:D-fructose 1,6-bisphosphate glycerone-phosphotransferase
   Methylglyoxal + D-Fructose 1,6-bisphosphate => D-Glyceraldehyde 3-phosphate + 6-Deoxy-5-ketofructose 1-phosphate  (cytosol)
   Genes: K16305

389. D-glyceraldehyde-3-phosphate:NAD+ oxidoreductase (phosphorylating)
   D-Glyceraldehyde 3-phosphate + Orthophosphate + NAD+ => 3-Phospho-D-glyceroyl phosphate + NADH + H+  (cytosol)
   Genes: K00134 or K00150 or K10705

390. D-glyceraldehyde-3-phosphate aldose-ketose-isomerase
   D-Glyceraldehyde 3-phosphate => Glycerone phosphate  (cytosol)
   Genes: K01803

391. rxn03762
   D-Glyceraldehyde 3-phosphate + L-Arginine => L-N2-(2-Carboxyethyl)arginine + Orthophosphate  (cytosol)
   Genes: K12673

392. L-N2-(2-carboxyethyl)arginine cyclo-ligase (AMP-forming)
   L-N2-(2-Carboxyethyl)arginine + ATP => Deoxyguanidinoproclavaminic acid + AMP + Diphosphate  (cytosol)
   Genes: K12674

393. sedoheptulose-7-phosphate:D-glyceraldehyde-3-phosphate glyceronetransferase
   Sedoheptulose 7-phosphate + D-Glyceraldehyde 3-phosphate => D-Erythrose 4-phosphate + D-Fructose 6-phosphate  (cytosol)
   Genes: K00616 or K13810

394. ATP:D-fructose-6-phosphate 1-phosphotransferase
   ATP + D-Fructose 6-phosphate => ADP + D-Fructose 1,6-bisphosphate  (cytosol)
   Genes: K00850 or K16370 or K21071 or K24182

395. D-fructose-1,6-bisphosphate D-glyceraldehyde-3-phosphate-lyase (glycerone-phosphate-forming)
   D-Fructose 1,6-bisphosphate => Glycerone phosphate + D-Glyceraldehyde 3-phosphate  (cytosol)
   Genes: K01622 or K01623 or K01624 or K11645 or K16305 or K16306

396. sedoheptulose-7-phosphate:D-glyceraldehyde-3-phosphate glycolaldehyde transferase
   Sedoheptulose 7-phosphate + D-Glyceraldehyde 3-phosphate => D-Ribose 5-phosphate + D-Xylulose 5-phosphate  (cytosol)
   Genes: K00615

397. sedoheptulose-7-phosphate:D-glyceraldehyde-3-phosphate glycolaldehydetransferase;
   Aminofructose 6-phosphate + D-Ribose 5-phosphate => Iminoerythrose 4-phosphate + Sedoheptulose 7-phosphate  (cytosol)
   Genes: K00615

398. ATP:D-ribose-5-phosphate diphosphotransferase
   ATP + D-Ribose 5-phosphate => AMP + 5-Phospho-alpha-D-ribose 1-diphosphate  (cytosol)
   Genes: K00948

399. paromamine:5-phospho-alpha-D-ribose-1-diphosphate phosphoribosyltransferase
   5-Phospho-alpha-D-ribose 1-diphosphate + Paromamine => Diphosphate + 5''-Phosphoribosylparomamine  (cytosol)
   Genes: K20580

400. 5''-phosphoribosylparomamine phosphohydrolase
   5''-Phosphoribosylparomamine + H2O => 5-Ribosylparomamine + Orthophosphate  (cytosol)
   Genes: K20581

401. UDP-N-acetyl-alpha-D-glucosamine:5-ribosylparomamine N-acetyl-D-glucosaminyltransferase
   UDP-N-acetyl-alpha-D-glucosamine + 5-Ribosylparomamine => UDP + 2'''-N-Acetyl-6'''-deamino-6'''-hydroxyparomomycin II  (cytosol)
   Genes: K20582

402. 2'''-N-acetyl-6'''-deamino-6'''-hydroxyparomomycin-II hydrolase (acetate-forming)
   2'''-N-Acetyl-6'''-deamino-6'''-hydroxyparomomycin II + H2O => 6'''-Deamino-6'''-hydroxyparomomycin II + Acetate  (cytosol)
   Genes: K20583

403. succinyl-CoA:acetate CoA-transferase
   Succinyl-CoA + Acetate => Acetyl-CoA + Succinate  (cytosol)
   Genes: K18118

404. acetyl-CoA:salutaridinol 7-O-acetyltransferase
   Acetyl-CoA + Salutaridinol => CoA + 7-O-Acetylsalutaridinol  (cytosol)
   Genes: K13393

405. salutaridinol 7-O-acetate acetate-lyase (thebaine forming)
   7-O-Acetylsalutaridinol => Thebaine + Acetate  (cytosol)
   Genes: K01742

406. R13600
   N-Hydroxycadaverine + Acetyl-CoA => N-Hydroxy-N-acetylcadaverine + CoA  (cytosol)
   Genes: K28683

407. acetyl-CoA:fumigaclavine B O-acetyltransferase
   Acetyl-CoA + Fumigaclavine B => CoA + Fumigaclavine A  (cytosol)
   Genes: K19184

408. dimethylallyl-diphosphate:fumigaclavine A dimethylallyltransferase
   Fumigaclavine A + Dimethylallyl diphosphate => Fumigaclavine C + Diphosphate  (cytosol)
   Genes: K14135

409. R12845
   Deacetylcucurbitacin C + Acetyl-CoA => Cucurbitacin C + CoA  (cytosol)
   Genes: K25491

410. acetyl-CoA:L-serine O-acetyltransferase
   L-Serine + Acetyl-CoA => O-Acetyl-L-serine + CoA  (cytosol)
   Genes: K00640 or K19726 or K23304

411. O3-acetyl-L-serine:hydrogen-sulfide 2-amino-2-carboxyethyltransferase;
   O-Acetyl-L-serine + Hydrogen sulfide => L-Cysteine + Acetate  (cytosol)
   Genes: K01738 or K10150 or K13034 or K17069

412. indole-3-acetaldehyde-oxime,NADPH:oxidoreductase
   Indole-3-acetaldehyde oxime + L-Cysteine + NADPH + Oxygen + H+ => S-(Indolylmethylthiohydroximoyl)-L-cysteine + NADP+ + 2 H2O  (cytosol)
   Genes: K11818

413. rxn12019
   S-(Indolylmethylthiohydroximoyl)-L-cysteine + H2O => Indolylmethylthiohydroximate + Pyruvate + Ammonia  (cytosol)
   Genes: K11819

414. L-aspartate-4-semialdehyde hydro-lyase [adding pyruvate and cyclizing; (2S,4S)-4-hydroxy-2,3,4,5-tetrahydrodipicolinate-forming]
   L-Aspartate 4-semialdehyde + Pyruvate => (2S,4S)-4-Hydroxy-2,3,4,5-tetrahydrodipicolinate + H2O  (cytosol)
   Genes: K01714